. (ModelSEED/MicrobiomeNotebooks): Glycine, serine and threonine metabolism
Organism: Bifidobacterium breve DSM 20213 = JCM 1192
20 reactions and 25 genes.
The model file names no subsystems; reactions are grouped by the subsystem or pathway that their identifiers have in BiGG, VMH, KEGG or MetaCyc, so a group may be only a fragment of its pathway.

1. ATP:L-aspartate 4-phosphotransferase, EC 2.7.2.4
   ATP + L-Aspartate ⇌ ADP + 4-Phospho-L-aspartate  (cytosol)
   Genes: AMDJJA_00670 or AMDJJA_00675

2. L-Aspartate-4-semialdehyde:NADP+ oxidoreductase (phosphorylating), EC 1.2.1.11
   NADPH + H+ + 4-Phospho-L-aspartate → NADP + Phosphate + L-Aspartate4-semialdehyde  (cytosol)
   Genes: AMDJJA_00680

3. L-Homoserine:NAD+ oxidoreductase, EC 1.1.1.3
   NAD + L-Homoserine ⇌ NADH + H+ + L-Aspartate4-semialdehyde  (cytosol)
   Genes: AMDJJA_09085

4. L-Homoserine:NADP+ oxidoreductase, EC 1.1.1.3
   NADP + L-Homoserine ⇌ NADPH + H+ + L-Aspartate4-semialdehyde  (cytosol)
   Genes: AMDJJA_09085

5. ATP:(R)-glycerate 3-phosphotransferase, EC 2.7.1.31
   ATP + Glycerate → ADP + H+ + 3-Phosphoglycerate  (cytosol)
   Genes: AMDJJA_00810 or AMDJJA_06305

6. 3-Phospho-D-glycerate:NAD+ 2-oxidoreductase, EC 1.1.1.95
   NAD + 3-Phosphoglycerate ⇌ NADH + H+ + 3-Phosphonooxypyruvate  (cytosol)
   Genes: AMDJJA_06845 or AMDJJA_07155

7. 3-Phosphoserine:2-oxoglutarate aminotransferase, EC 2.6.1.52
   2-Oxoglutarate + phosphoserine ⇌ L-Glutamate + 3-Phosphonooxypyruvate  (cytosol)
   Genes: AMDJJA_08105

8. ATP:L-homoserine O-phosphotransferase, EC 2.7.1.39
   ATP + L-Homoserine → ADP + H+ + O-Phospho-L-homoserine  (cytosol)
   Genes: AMDJJA_09080

9. O-phospho-L-homoserine phosphate-lyase (adding water;L-threonine-forming), EC 4.2.3.1, 4.2.99.2
   H2O + O-Phospho-L-homoserine → Phosphate + L-Threonine  (cytosol)
   Genes: AMDJJA_03370

10. L-threonine ammonia-lyase (2-oxobutanoate-forming), EC 4.3.1.19
   L-Threonine → NH3 + 2-Oxobutyrate  (cytosol)
   Genes: AMDJJA_09645

11. L-threonine acetaldehyde-lyase (glycine-forming), EC 4.1.2.5
   L-Threonine ⇌ Glycine + Acetaldehyde  (cytosol)
   Genes: AMDJJA_02700

12. L-Allothreonine acetaldehyde-lyase, EC 4.1.2.48, 4.1.2.49, 4.1.2.5
   L-Allothreonine ⇌ Glycine + Acetaldehyde  (cytosol)
   Genes: AMDJJA_02700

13. O-phospho-L-serine phosphohydrolase, EC 3.1.3.3
   H2O + phosphoserine → Phosphate + L-Serine  (cytosol)
   Genes: AMDJJA_07465

14. L-serine ammonia-lyase, EC 4.2.1.13, 4.3.1.17, 4.3.1.19
   L-Serine → NH3 + Pyruvate  (cytosol)
   Genes: AMDJJA_09645 or (AMDJJA_03455 and AMDJJA_03455)

15. L-serine hydro-lyase [adding 1-C-(indol-3-yl)glycerol 3-phosphate; L-tryptophan and glyceraldehyde-3-phosphate-forming], EC 4.2.1.20
   L-Serine + Indoleglycerol phosphate → H2O + L-Tryptophan + Glyceraldehyde3-phosphate  (cytosol)
   Genes: AMDJJA_05095 and AMDJJA_05090

16. L-serine hydro-lyase (adding homocysteine; L-cystathionine-forming), EC 4.2.1.22
   L-Serine + Homocysteine ⇌ H2O + (2R)-2-azaniumyl-4-{[(2R)-2-azaniumyl-2-carboxylatoethyl]sulfanyl}butanoate  (cytosol)
   Genes: AMDJJA_02370

17. S-aminomethyldihydrolipoylprotein:(6S)-tetrahydrofolate aminomethyltransferase (ammonia-forming), EC 2.1.2.10
   Tetrahydrofolate + S-Aminomethyldihydrolipoylprotein → NH3 + 5-10-Methylenetetrahydrofolate + Dihydrolipolprotein  (cytosol)
   Genes: AMDJJA_02085

18. dihydrolipoylprotein:NAD+ oxidoreductase, EC 1.8.1.4
   NAD + Dihydrolipolprotein ⇌ NADH + H+ + Lipoylprotein  (cytosol)
   Genes: AMDJJA_03140

19. L-cystathionine cysteine-lyase (deaminating; 2-oxobutanoate-forming), EC 4.4.1.1
   H2O + Cystathionine → NH3 + L-Cysteine + 2-Oxobutyrate  (cytosol)
   Genes: AMDJJA_02965 or AMDJJA_02980

20. choline dehydrogenase, EC 1.1.1.1
   NAD + Choline ⇌ NADH + H+ + Betaine aldehyde  (cytosol)
   Genes: AMDJJA_06230 or AMDJJA_08495 or AMDJJA_08530